Phenylalanine metabolism in an organism or community that the file does not name
Subsystem of 644 (emmaatlls/git_repository_emma), a genome-scale metabolic model of an organism or community that the file does not name. It holds 4 reactions and 5 genes.
The model file names no subsystems; reactions are grouped by the subsystem or pathway that their identifiers have in BiGG, VMH, KEGG or MetaCyc, so a group may be only a fragment of its pathway.

1. D Amino acid dehydrogenase  phe D
   FAD + H2O + D-phenylalanine + 2 H+ -> FADH2 + Ammonium + Phenylpyruvate  (cytosol)
   Genes: JMCDPC_02777 or JMCDPC_04813

2. Phenylpyruvate:oxygen oxidoreductase (hydroxylating,decarboxylating), EC 1.13.11.27
   O2 + Phenylpyruvate -> 2-Hydroxyphenylacetate + CO2  (cytosol)
   Genes: JMCDPC_00334 or JMCDPC_00473

3. L-Phenylalanine carboxy-lyase, EC 4.1.1.28, 4.1.1.53
   H+ + L-Phenylalanine -> CO2 + Phenethylamine  (cytosol)

4. Phenethylamine oxidase, EC 1.4.3.21, 1.4.3.22, 1.4.3.4, 1.4.3.6
   H2O + O2 + Phenethylamine -> Hydrogen peroxide + Ammonium + Phenylacetaldehyde  (cytosol)
   Genes: JMCDPC_00294